Reactions with no subsystem in Pseudomonas putida KT2440 (part 2 of 9)
Subsystem of Generated from BioCyc Pathway/Genome Database (SystemsBioinformatics/pub-data), a genome-scale metabolic model of Pseudomonas putida KT2440. It holds 1457 reactions and 566 genes.

154. 3-oxo-petroslinoyl-[acyl-carrier protein] reductase, EC 1.1.1.100
   a (6Z)-3-oxooctadec-6-enoyl-[acp] + NADPH + H+ → a (3R,6Z)-3-hydroxyoctadec-6-enoyl-[acp] + NADP+  (CCO-CYTOSOL)
   Genes: (PP_1914) or (PP_2783) or (PP_2503) or (PP_2175) or (PP_0581)
   Note: BIOCYC: RXN-9552

155. 3-hydroxypetroselinoyl-[acyl-carrier protein] dehydratase, EC 4.2.1.-
   a (3R,6Z)-3-hydroxyoctadec-6-enoyl-[acp] ⇌ a (2E,6Z)-octadecadienoyl-[acp] + H2O  (CCO-CYTOSOL)
   Genes: (PP_4174) or (PP_1602)
   Note: BIOCYC: RXN-9553

156. 3-oxo-meristoyl-[acyl-carrier protein] synthase, EC 2.3.1.41, 2.3.1.85, 2.3.1.86
   a dodecanoyl-[acp] + malonyl-CoA + H+ ⇌ a 3-oxotetradecanoyl-[acp] + coenzyme A + CO2  (CCO-CYTOSOL)
   Genes: (PP_1916) or (PP_4175)
   Note: BIOCYC: RXN-9653

157. (3R)-3-Hydroxytetradecanoyl-[acyl-carrier-protein]:NADP+, EC 1.1.1.100, 2.3.1.85, 2.3.1.86
   a 3-oxotetradecanoyl-[acp] + NADPH + H+ → a (3R)-3-hydroxytetradecanoyl-[acp] + NADP+  (CCO-CYTOSOL)
   Genes: (PP_1914) or (PP_2783) or (PP_2503) or (PP_2175) or (PP_0581)
   Note: BIOCYC: RXN-9536

158. (3R)-3-Hydroxypalmitoyl-[acyl-carrier-protein] hydro-lyase, EC 2.3.1.85, 2.3.1.86, 4.2.1.59
   a (3R)-3-hydroxytetradecanoyl-[acp] ⇌ a (2E)-tetradec-2-enoyl-[acp] + H2O  (CCO-CYTOSOL)
   Genes: (PP_4174) or (PP_1602)
   Note: BIOCYC: RXN-9537

159. enoyl-[acyl-carrier-protein] reductase (NADPH) (n-C14:0), EC 1.3.1.10, 1.3.1.39, 2.3.1.85, 2.3.1.86
   a myristoyl-[acp] + NADP+ ⇌ a (2E)-tetradec-2-enoyl-[acp] + NADPH + H+  (CCO-CYTOSOL)
   Genes: PP_1852
   Note: BIOCYC: RXN-9538

160. 3-oxo-octanoyl-[acyl-carrier protein] synthase, EC 2.3.1.41, 2.3.1.85, 2.3.1.86
   a hexanoyl-[acp] + malonyl-CoA + H+ ⇌ a 3-oxooctanoyl-[acp] + coenzyme A + CO2  (CCO-CYTOSOL)
   Genes: (PP_1916) or (PP_4175)
   Note: BIOCYC: RXN-9650

161. 3-oxo-octanoyl-[acyl-carrier protein] reductase, EC 1.1.1.100, 2.3.1.85, 2.3.1.86
   a 3-oxooctanoyl-[acp] + NADPH + H+ → a (3R)-3-hydroxyoctanoyl-[acp] + NADP+  (CCO-CYTOSOL)
   Genes: (PP_1914) or (PP_2783) or (PP_2503) or (PP_2175) or (PP_0581)
   Note: BIOCYC: RXN-9524

162. 4.2.1.59-RXN, EC 2.3.1.85, 2.3.1.86
   a (3R)-3-hydroxyoctanoyl-[acp] ⇌ a (2E)-oct-2-enoyl-[acp] + H2O  (CCO-CYTOSOL)
   Genes: (PP_4174) or (PP_1602)
   Note: BIOCYC: 4.2.1.59-RXN

163. Octanoyl-[acyl-carrier protein]:malonyl-CoA, EC 1.3.1.10, 1.3.1.39, 2.3.1.85, 2.3.1.86
   an octanoyl-[acp] + NADP+ ⇌ a (2E)-oct-2-enoyl-[acp] + NADPH + H+  (CCO-CYTOSOL)
   Genes: PP_1852
   Note: BIOCYC: RXN-9526

164. 3-oxo-dodecanoyl-[acyl-carrier protein] synthase, EC 2.3.1.41, 2.3.1.85, 2.3.1.86
   a decanoyl-[acp] + malonyl-CoA + H+ ⇌ a 3-oxododecanoyl-[acp] + coenzyme A + CO2  (CCO-CYTOSOL)
   Genes: (PP_1916) or (PP_4175)
   Note: BIOCYC: RXN-9652

165. (3R)-3-Hydroxydodecanoyl-[acyl-carrier-protein]:NADP+ oxidoreductase, EC 1.1.1.100, 2.3.1.85, 2.3.1.86
   a 3-oxododecanoyl-[acp] + NADPH + H+ → a (3R)-3-hydroxydodecanoyl-[acp] + NADP+  (CCO-CYTOSOL)
   Genes: (PP_1914) or (PP_2783) or (PP_2503) or (PP_2175) or (PP_0581)
   Note: BIOCYC: RXN-9532

166. 3-oxo-decanoyl-[acyl-carrier protein] synthase, EC 2.3.1.41, 2.3.1.85, 2.3.1.86
   an octanoyl-[acp] + malonyl-CoA + H+ ⇌ a 3-oxodecanoyl-[acp] + coenzyme A + CO2  (CCO-CYTOSOL)
   Genes: (PP_1916) or (PP_4175)
   Note: BIOCYC: RXN-9651

167. (3R)-3-Hydroxydecanoyl-[acyl-carrier-protein]:NADP+ oxidoreductase, EC 1.1.1.100, 2.3.1.85, 2.3.1.86
   a 3-oxodecanoyl-[acp] + NADPH + H+ → a (3R)-3-hydroxydecanoyl-[acp] + NADP+  (CCO-CYTOSOL)
   Genes: (PP_1914) or (PP_2783) or (PP_2503) or (PP_2175) or (PP_0581)
   Note: BIOCYC: RXN-9528

168. 3-oxo-hexanoyl-[acyl-carrier protein] synthase, EC 2.3.1.41, 2.3.1.85, 2.3.1.86
   a butanoyl-[acp] + malonyl-CoA + H+ ⇌ a 3-oxohexanoyl-[acp] + coenzyme A + CO2  (CCO-CYTOSOL)
   Genes: (PP_1916) or (PP_4175)
   Note: BIOCYC: RXN-9648

169. (3R)-3-Hydroxyhexanoyl-[acyl-carrier-protein]:NADP+ oxidoreductase, EC 1.1.1.100, 2.3.1.85, 2.3.1.86
   a 3-oxohexanoyl-[acp] + NADPH + H+ → a (3R)-3-hydroxyhexanoyl-[acp] + NADP+  (CCO-CYTOSOL)
   Genes: (PP_1914) or (PP_2783) or (PP_2503) or (PP_2175) or (PP_0581)
   Note: BIOCYC: RXN-9518

170. (3R)-3-Hydroxybutanoyl-[acyl-carrier-protein] hydro-lyase, EC 2.3.1.85, 2.3.1.86, 4.2.1.59
   a (3R)-3-hydroxyhexanoyl-[acp] ⇌ a (2E)-hex-2-enoyl-[acp] + H2O  (CCO-CYTOSOL)
   Genes: (PP_4174) or (PP_1602)
   Note: BIOCYC: RXN-9520

171. Hexanoyl-[acyl-carrier protein]:oxoacyl- and enoyl-reducing and, EC 1.3.1.10, 1.3.1.39, 2.3.1.85, 2.3.1.86
   a hexanoyl-[acp] + NADP+ ⇌ a (2E)-hex-2-enoyl-[acp] + NADPH + H+  (CCO-CYTOSOL)
   Genes: PP_1852
   Note: BIOCYC: RXN-9521

172. acetoacetyl-[acyl-carrier protein] reductase, EC 1.1.1.100, 2.3.1.85, 2.3.1.86
   an acetoacetyl-[acp] + NADPH + H+ → a (3R)-3-hydroxybutanoyl-[acp] + NADP+  (CCO-CYTOSOL)
   Genes: (PP_1914) or (PP_2783) or (PP_2503) or (PP_2175) or (PP_0581)
   Note: BIOCYC: RXN-9514

173. 4.2.1.58-RXN, EC 2.3.1.85, 2.3.1.86, 4.2.1.59
   a (3R)-3-hydroxybutanoyl-[acp] ⇌ a (2E)-but-2-enoyl-[acp] + H2O  (CCO-CYTOSOL)
   Genes: (PP_4174) or (PP_1602)
   Note: BIOCYC: 4.2.1.58-RXN

174. Crotonyl-[acyl-carrier protein] reductase (NADP), EC 1.3.1.10, 1.3.1.39, 2.3.1.85, 2.3.1.86
   a butanoyl-[acp] + NADP+ ⇌ a (2E)-but-2-enoyl-[acp] + NADPH + H+  (CCO-CYTOSOL)
   Genes: PP_1852
   Note: BIOCYC: RXN-9515

175. RXN-7838, EC 4.2.1.17
   a (3R)-3-hydroxyacyl-CoA ⇌ a cis-2-enoyl-CoA + H2O  (CCO-CYTOSOL)
   Genes: (PP_2136) or (PP_2217) or (PP_3284)
   Note: BIOCYC: RXN-17475

176. 3-oxo-palmitoyl-[acyl-carrier protein] reductase, EC 1.1.1.100, 2.3.1.85, 2.3.1.86
   a 3-oxohexadecanoyl-[acp] + NADPH + H+ → a (3R)-3-hydroxyhexadecanoyl-[acp] + NADP+  (CCO-CYTOSOL)
   Genes: (PP_1914) or (PP_2783) or (PP_2503) or (PP_2175) or (PP_0581)
   Note: BIOCYC: RXN-9540

177. 4.2.1.61-RXN, EC 2.3.1.85, 2.3.1.86, 4.2.1.59
   a (3R)-3-hydroxyhexadecanoyl-[acp] ⇌ a (2E)-hexadec-2-enoyl-[acp] + H2O  (CCO-CYTOSOL)
   Genes: (PP_4174) or (PP_1602)
   Note: BIOCYC: 4.2.1.61-RXN

178. enoyl-[acyl-carrier-protein] reductase (NADPH) (n-C16:0), EC 1.3.1.10, 1.3.1.39, 2.3.1.85, 2.3.1.86
   a palmitoyl-[acp] + NADP+ ⇌ a (2E)-hexadec-2-enoyl-[acp] + NADPH + H+  (CCO-CYTOSOL)
   Genes: PP_1852
   Note: BIOCYC: RXN-9542

179. RXN-10059, EC 2.3.1.41
   a lignoceroyl-[acp] + malonyl-CoA + H+ ⇌ a 3-oxohexacosanoyl-[acp] + coenzyme A + CO2  (CCO-CYTOSOL)
   Genes: (PP_1916) or (PP_4175)
   Note: BIOCYC: RXN-10059

180. RXN-10060, EC 1.1.1.100
   a 3-oxohexacosanoyl-[acp] + NADPH + H+ → a (3R)-3-hydroxyhexacosanoyl-[acp] + NADP+  (CCO-CYTOSOL)
   Genes: (PP_1914) or (PP_2783) or (PP_2503) or (PP_2175) or (PP_0581)
   Note: BIOCYC: RXN-10060

181. 3-hydroxycerotyl-[acp] dehydrase, EC 4.2.1.59
   a (3R)-3-hydroxyhexacosanoyl-[acp] ⇌ a trans-hexacos-2-enoyl-[acp] + H2O  (CCO-CYTOSOL)
   Genes: (PP_4174) or (PP_1602)
   Note: BIOCYC: RXN-10061

182. 3-oxo-lignoceroyl-[acyl-carrier protein] synthase, EC 2.3.1.41
   a behenoyl-[acp] + malonyl-CoA + H+ ⇌ a 3-oxotetracosanoyl-[acp] + coenzyme A + CO2  (CCO-CYTOSOL)
   Genes: (PP_1916) or (PP_4175)
   Note: BIOCYC: RXN1G-499

183. 3-oxo-lignoceroyl-[acyl-carrier protein] reductase, EC 1.1.1.100
   a 3-oxotetracosanoyl-[acp] + NADPH + H+ → a (3R)-3-hydroxytetracosanoyl-[acp] + NADP+  (CCO-CYTOSOL)
   Genes: (PP_1914) or (PP_2783) or (PP_2503) or (PP_2175) or (PP_0581)
   Note: BIOCYC: RXN1G-508

184. 3-hydroxylignoceroyl-[acyl-carrier protein] dehydratase, EC 4.2.1.59
   a (3R)-3-hydroxytetracosanoyl-[acp] ⇌ a trans-tetracos-2-enoyl-[acp] + H2O  (CCO-CYTOSOL)
   Genes: (PP_4174) or (PP_1602)
   Note: BIOCYC: RXN1G-517

185. 3-oxo-behenoyl-[acp] synthase, EC 2.3.1.41
   an arachidoyl-[acp] + malonyl-CoA + H+ ⇌ a 3-oxodocosanoyl-[acp] + coenzyme A + CO2  (CCO-CYTOSOL)
   Genes: (PP_1916) or (PP_4175)
   Note: BIOCYC: RXN1G-445

186. 3-oxo-behenoyl-[acyl-carrier protein] synthase, EC 2.3.1.41, 2.3.1.179
   a malonyl-[acp] + icosanoyl-CoA + H+ ⇌ a 3-oxodocosanoyl-[acp] + coenzyme A + CO2  (CCO-CYTOSOL)
   Genes: (PP_1916) or (PP_3303) or (PP_4175)
   Note: BIOCYC: RXN1G-460

187. RXN1G-469-R-3-hydroxybehenoyl-ACPs/NADP//3-oxo-behenoyl-ACPs/NADPH/PROTON.64., EC 1.1.1.100
   a 3-oxodocosanoyl-[acp] + NADPH + H+ → a (3R)-3-hydroxydocosanoyl-[acp] + NADP+  (CCO-CYTOSOL)
   Genes: (PP_1914) or (PP_2783) or (PP_2503) or (PP_2175) or (PP_0581)
   Note: BIOCYC: RXN1G-469

188. 3-hydroxybehenoyl-[acyl-carrier protein] dehydratase, EC 4.2.1.59
   a (3R)-3-hydroxydocosanoyl-[acp] ⇌ a (2E)-docos-2-enoyl-[acp] + H2O  (CCO-CYTOSOL)
   Genes: (PP_4174) or (PP_1602)
   Note: BIOCYC: RXN1G-363

189. trans-docos-2-enoyl-[acyl-carrier protein] isomerase, EC 5.3.3.14
   a (2E)-docos-2-enoyl-[acp] ⇌ a (3Z)-docos-3-enoyl-[acp]  (CCO-CYTOSOL)
   Genes: PP_4174
   Note: BIOCYC: RXN1G-30

190. RXN1G-157-R-3-hydroxybehenoyl-ACPs/NADP//3-oxo-behenoyl-ACPs/NADPH/PROTON.64., EC 1.1.1.100
   a 3-oxodocosanoyl-[acp] + NADPH + H+ → a (3R)-3-hydroxydocosanoyl-[acp] + NADP+  (CCO-CYTOSOL)
   Genes: (PP_1914) or (PP_2783) or (PP_2503) or (PP_2175) or (PP_0581)
   Note: BIOCYC: RXN1G-157

191. 3-oxo-arachidoyl-[acp] synthase, EC 2.3.1.41
   malonyl-CoA + a stearoyl-[acp] + H+ ⇌ a 3-oxoicosanoyl-[acp] + coenzyme A + CO2  (CCO-CYTOSOL)
   Genes: (PP_1916) or (PP_4175)
   Note: BIOCYC: RXN1G-368

192. 3-oxo-arachidoyl-[acp] reductase, EC 1.1.1.100
   a 3-oxoicosanoyl-[acp] + NADPH + H+ → a (3R)-3-hydroxyicosanoyl-[acp] + NADP+  (CCO-CYTOSOL)
   Genes: (PP_1914) or (PP_2783) or (PP_2503) or (PP_2175) or (PP_0581)
   Note: BIOCYC: RXN1G-349

193. 3-hydroxyarchidoyl-[acp] dehydrase, EC 4.2.1.59
   a (3R)-3-hydroxyicosanoyl-[acp] ⇌ a (2E)-icos-2-enoyl-[acp] + H2O  (CCO-CYTOSOL)
   Genes: (PP_4174) or (PP_1602)
   Note: BIOCYC: RXN1G-320

194. Carbonic acid hydro-lyase, EC 4.2.1.1
   hydrogencarbonate + H+ ⇌ H2O + CO2  (CCO-CYTOSOL)
   Genes: PP_0100
   Note: BIOCYC: RXN0-5224

195. RXN-12587
   an unsulfurated + an [L-cysteine desulfurase]-S-sulfanyl-L-cysteine ⇌ a sulfurated + an [L-cysteine desulfurase]-L-cysteine  (CCO-CYTOSOL)
   Genes: (PP_0842) or (PP_1529) or (PP_2435)
   Note: BIOCYC: RXN-12587

196. RXN0-6359, EC 2.8.1.1
   hydrogen cyanide + a sulfurated → an unsulfurated + thiocyanate + H+  (CCO-CYTOSOL)
   Genes: (PP_0398) or (PP_4907)
   Note: BIOCYC: RXN0-6359

197. RXN-18232
   thiocyanate ⇌ isothiocyanate  (CCO-CYTOSOL)
   Note: BIOCYC: RXN-18232

198. IscS, EC 2.8.1.7
   an unsulfurated + L-cysteine → a sulfurated + L-alanine  (CCO-CYTOSOL)
   Genes: (PP_2435) or (PP_1529) or (PP_0842)
   Note: BIOCYC: RXN-12588

199. RXN-14481
   2-sulfanyl-N6-dimethylallyladenosine37 in tRNA + S-adenosyl-L-methionine → 2-methylsulfanyl-N6-dimethylallyladenosine37 in tRNA + S-adenosyl-L-homocysteine + H+  (CCO-CYTOSOL)
   Genes: PP_4192
   Note: BIOCYC: RXN-14481

200. RXN-18737, EC 1.14.11.33
   an N1-methyladenine in DNA + 2-oxoglutarate + oxygen → an adenine in DNA + formaldehyde + succinate + CO2  (CCO-CYTOSOL)
   Genes: PP_3400
   Note: BIOCYC: RXN-18737

201. 2.1.1.72-RXN
   an adenine in DNA + S-adenosyl-L-methionine → an N6-methyladenine in DNA + S-adenosyl-L-homocysteine + H+  (CCO-CYTOSOL)
   Genes: (PP_1827) or (PP_4741)
   Note: BIOCYC: 2.1.1.72-RXN

202. methanol:NAD+ oxidoreductase, EC 1.1.1.244
   methanol + NAD+ ⇌ formaldehyde + NADH + H+  (CCO-CYTOSOL)
   Genes: PP_2492
   Note: BIOCYC: METHANOL-DEHYDROGENASE-RXN

203. RXN0-985, EC 1.14.11.33
   N3-methylcytosine + 2-oxoglutarate + oxygen → cytosine + formaldehyde + succinate + CO2 + H+  (CCO-CYTOSOL)
   Genes: PP_3400
   Note: BIOCYC: RXN0-985

204. DNA oxidative demethylase, EC 1.14.11.33
   a methylated nucleobase within DNA + 2-oxoglutarate + oxygen → a nucleobase within DNA + formaldehyde + succinate + CO2  (CCO-CYTOSOL)
   Genes: PP_3400
   Note: BIOCYC: RXN-12353

205. RXN-18738, EC 1.14.11.33
   an N3-methylcytosine in DNA + 2-oxoglutarate + oxygen → a cytosine in DNA + formaldehyde + succinate + CO2 + H+  (CCO-CYTOSOL)
   Genes: PP_3400
   Note: BIOCYC: RXN-18738

206. DNA (cytosine-5-)-methyltransferase, EC 2.1.1.37
   a cytosine in DNA + S-adenosyl-L-methionine → a 5-methylcytosine in DNA + S-adenosyl-L-homocysteine + H+  (CCO-CYTOSOL)
   Genes: (PP_3912) or (PP_3989)
   Note: BIOCYC: DNA-CYTOSINE-5--METHYLTRANSFERASE-RXN

207. RXN0-984, EC 1.14.11.33
   N1-methyladenine + 2-oxoglutarate + oxygen → formaldehyde + adenine + succinate + CO2  (CCO-CYTOSOL)
   Genes: PP_3400
   Note: BIOCYC: RXN0-984

208. RXN-15139
   2 hydroxyl radical + adenine → isoguanine + H2O  (CCO-CYTOSOL)
   Note: BIOCYC: RXN-15139

209. RXN0-6708
   isoguanine + H2O + H+ ⇌ xanthine + ammonium  (CCO-CYTOSOL)
   Genes: PP_3189
   Note: BIOCYC: RXN0-6708

210. RXN0-7280, EC 1.14.11.33
   1-methyl-dATP + 2-oxoglutarate + oxygen → formaldehyde + succinate + dATP + CO2  (CCO-CYTOSOL)
   Genes: PP_3400
   Note: BIOCYC: RXN0-7280

211. RXN-14290
   2 hydroxyl radical + dATP → 2-hydroxy-dATP + H2O  (CCO-CYTOSOL)
   Note: BIOCYC: RXN-14290

212. Nucleoside triphosphate pyrophosphorylase (datp), EC 3.6.1.9
   dATP + H2O ⇌ dAMP + diphosphate + H+  (CCO-CYTOSOL)
   Genes: (PP_5100) or (PP_1657)
   Note: BIOCYC: RXN0-384

213. RXN0-986, EC 1.14.11.33
   an N1-ethyladenine in DNA + 2-oxoglutarate + oxygen → an adenine in DNA + succinate + acetaldehyde + CO2  (CCO-CYTOSOL)
   Genes: PP_3400
   Note: BIOCYC: RXN0-986

214. RXN-18739, EC 1.14.11.33
   1-methyl-dAMP + 2-oxoglutarate + oxygen → dAMP + formaldehyde + succinate + CO2  (CCO-CYTOSOL)
   Genes: PP_3400
   Note: BIOCYC: RXN-18739

215. 3.5.1.88-RXN
   a [protein] N-terminal-formyl-L-methionine + H2O ⇌ an N-terminal L-methionyl-[protein] + formate  (CCO-CYTOSOL)
   Genes: (PP_0068) or (PP_4559)
   Note: BIOCYC: 3.5.1.88-RXN

216. rxn00201
   4-oxoglutaramate + H2O → 2-oxoglutarate + ammonium  (CCO-CYTOSOL)
   Note: BIOCYC: RXN-7594

217. RXN0-6385, EC 2.8.1.-
   thiosulfate + a reduced thioredoxin ⇌ hydrogen sulfide + sulfite + an oxidized thioredoxin + H+  (CCO-CYTOSOL)
   Genes: (PP_0398) or (PP_4907)
   Note: BIOCYC: RXN0-6385

218. RXN-8315
   sulfite + H+ ⇌ hydrogensulfite  (CCO-CYTOSOL)
   Note: BIOCYC: RXN-8315

219. RXN-19040, EC 2.8.1.1
   S-sulfanylglutathione + sulfite + H+ ⇌ thiosulfate + glutathione  (CCO-CYTOSOL)
   Genes: (PP_0398) or (PP_4907)
   Note: BIOCYC: RXN-19040

220. R08677
   glutathione + intracellular S0 → S-sulfanylglutathione  (CCO-CYTOSOL)
   Note: BIOCYC: RXN-8174

221. GSH-insulin transhydrogenase, EC 1.8.4.2
   a protein disulfide + 2 glutathione → a protein dithiol + glutathione disulfide  (CCO-CYTOSOL)
   Genes: (PP_2958) or (PP_5054)
   Note: BIOCYC: PRODISULFREDUCT-RXN

222. 1.6.4.4-RXN, EC 1.8.1.8
   a protein dithiol + NAD(P)+ ⇌ a protein disulfide + NAD(P)H + H+  (CCO-CYTOSOL)
   Genes: (PP_0561) or (PP_4235)
   Note: BIOCYC: 1.6.4.4-RXN

223. RXN-12303, EC 1.6.5.2
   a plastoquinone + NAD(P)H + H+ ⇌ a plastoquinol + NAD(P)+  (CCO-CYTOSOL)
   Genes: PP_1644
   Note: BIOCYC: RXN-12303

224. RXN-18402, EC 1.8.5.7
   2-(glutathion-S-yl)-hydroquinone + glutathione → hydroquinone + glutathione disulfide  (CCO-CYTOSOL)
   Genes: PP_3998
   Note: BIOCYC: RXN-18402

225. RXN-18403, EC 1.8.5.7
   2,6-dichloro-3-(glutathion-S-yl)-hydroquinone + glutathione → 2,6-dichlorohydroquinone + glutathione disulfide + H+  (CCO-CYTOSOL)
   Genes: PP_3998
   Note: BIOCYC: RXN-18403

226. RXN-18406, EC 1.8.5.7
   2,3,5-trichloro-6-(glutathion-S-yl)-hydroquinone + glutathione → 2,3,6-trichlorohydroquinone + glutathione disulfide + H+  (CCO-CYTOSOL)
   Genes: PP_3998
   Note: BIOCYC: RXN-18406

227. RXN-18407, EC 2.5.1.18
   2,3,6-trichlorohydroquinone + glutathione → 2,6-dichloro-3-(glutathion-S-yl)-hydroquinone + chloride  (CCO-CYTOSOL)
   Genes: (PP_1894) or (PP_2654) or (PP_0183) or (PP_2933)
   Note: BIOCYC: RXN-18407

228. CPO, EC 1.11.1.10
   an organic molecule + chloride + hydrogen peroxide + H+ → an organochlorine compound + 2 H2O  (CCO-CYTOSOL)
   Genes: PP_4021
   Note: BIOCYC: CHLORIDE-PEROXIDASE-RXN

229. RXN0-7010, EC 1.8.5.7
   6-(glutathion-S-yl)-2-methylhydroquinone + glutathione → toluquinol + glutathione disulfide  (CCO-CYTOSOL)
   Genes: PP_3998
   Note: BIOCYC: RXN0-7010

230. RXN-19611, EC 2.5.1.18
   2,2-dichloroacetate + glutathione → S-(2-chlorocarboxymethyl)-glutathione + chloride + H+  (CCO-CYTOSOL)
   Genes: (PP_1894) or (PP_2654) or (PP_0183) or (PP_2933)
   Note: BIOCYC: RXN-19611

231. RXN-19612
   S-(2-chlorocarboxymethyl)-glutathione + H2O → chloride + glyoxylate + glutathione + H+  (CCO-CYTOSOL)
   Note: BIOCYC: RXN-19612

232. GST-RXN, EC 2.5.1.18
   1-chloro-2,4-dinitrobenzene + glutathione → 2,4-dinitrophenyl-S-glutathione + chloride + H+  (CCO-CYTOSOL)
   Genes: (PP_1162) or (PP_1894) or (PP_2654) or (PP_0183) or (PP_2933)
   Note: BIOCYC: GST-RXN

233. RXN-19626, EC 2.5.1.18
   (3Z)-hex-3-en-1-ol + glutathione → 3-(glutathion-S-yl)-hexan-1-ol  (CCO-CYTOSOL)
   Genes: (PP_1894) or (PP_2654) or (PP_0183) or (PP_2933)
   Note: BIOCYC: RXN-19626

234. RXN-19627, EC 3.4.19.13
   3-(glutathion-S-yl)-hexan-1-ol + H2O → S-(1-hydroxyhexan-3-yl)-L-cysteinylglycine + L-glutamate  (CCO-CYTOSOL)
   Genes: PP_4659
   Note: BIOCYC: RXN-19627

235. GSHTRAN-RXN, EC 2.5.1.18
   RX + glutathione → a glutathione-S-conjugate + HX  (CCO-CYTOSOL)
   Genes: (PP_1894) or (PP_2654) or (PP_0183) or (PP_2933)
   Note: BIOCYC: GSHTRAN-RXN

236. RXN-19600, EC 2.5.1.18
   fenclorim + glutathione → 4-(glutathion-S-yl)-fenclorim + chloride + H+  (CCO-CYTOSOL)
   Genes: (PP_1894) or (PP_2654) or (PP_0183) or (PP_2933)
   Note: BIOCYC: RXN-19600

237. RXNQT-4363, EC 2.5.1.18
   indolylmethylisothiocyanate + glutathione → indol-3-ylmethylisothiocyanate-glutathione  (CCO-CYTOSOL)
   Genes: (PP_1894) or (PP_2654) or (PP_0183) or (PP_2933)
   Note: BIOCYC: RXNQT-4363

238. RXN-19578, EC 3.4.19.13
   indol-3-ylmethylisothiocyanate-glutathione + H2O → S-(indol-3-ylmethylisothiocyanyl)-L-cysteinylglycine + L-glutamate  (CCO-CYTOSOL)
   Genes: PP_4659
   Note: BIOCYC: RXN-19578

239. RXN-19610, EC 2.5.1.18
   2-bromo-3-(4-nitrophenyl)propanoate + glutathione → 2-(glutathion-S-yl)-3-(4-nitrophenyl)propanoate + bromide + H+  (CCO-CYTOSOL)
   Genes: (PP_1894) or (PP_2654) or (PP_0183) or (PP_2933)
   Note: BIOCYC: RXN-19610

240. 3-benzyl-3,6-dihydroxy-6-(hydroxymethyl)-diketopiperazine glutathione S-transferase, EC 2.5.1.18
   3-benzyl-3,6-dihydroxy-6-(hydroxymethyl)-diketopiperazine + 2 glutathione ⇌ 3-benzyl-3,6 -bis(glutathione)- 6-(hydroxymethyl)-diketopiperazine + 2 H2O  (CCO-CYTOSOL)
   Genes: (PP_1894) or (PP_2654) or (PP_0183) or (PP_2933)
   Note: BIOCYC: RXN-15680

241. RXN-18405, EC 2.5.1.18
   2,3,5,6-tetrachlorohydroquinone + glutathione + H+ → 2,3,5-trichloro-6-(glutathion-S-yl)-hydroquinone + chloride  (CCO-CYTOSOL)
   Genes: (PP_1894) or (PP_2654) or (PP_0183) or (PP_2933)
   Note: BIOCYC: RXN-18405

242. RXN-19573, EC 2.5.1.18
   monochlorobimane + glutathione → (glutathion-S-yl)-bimane + chloride + H+  (CCO-CYTOSOL)
   Genes: (PP_1894) or (PP_2654) or (PP_0183) or (PP_2933)
   Note: BIOCYC: RXN-19573

243. RXN-19572, EC 3.4.19.13
   (glutathion-S-yl)-bimane + H2O → S-bimane-L-cysteinylglycine + L-glutamate  (CCO-CYTOSOL)
   Genes: PP_4659
   Note: BIOCYC: RXN-19572

244. RXN-13673, EC 2.5.1.18
   4-hydroxy-2-nonenal + glutathione → (glutathion-S-yl)-4-hydroxy-2-nonenal  (CCO-CYTOSOL)
   Genes: (PP_1894) or (PP_2654) or (PP_0183) or (PP_2933)
   Note: BIOCYC: RXN-13673

245. RXN-13675, EC 3.4.19.13
   (glutathion-S-yl)-4-hydroxy-2-nonenal + H2O → S-(4-hydroxy-nonenal-3-yl)-L-cysteinylglycine + L-glutamate  (CCO-CYTOSOL)
   Genes: PP_4659
   Note: BIOCYC: RXN-13675

246. RXN-19601, EC 2.5.1.18
   methylmercury + glutathione → methylmercury-S-glutatione + H+  (CCO-CYTOSOL)
   Genes: (PP_1894) or (PP_2654) or (PP_0183) or (PP_2933)
   Note: BIOCYC: RXN-19601

247. RXN-19602, EC 3.4.19.13
   methylmercury-S-glutatione + H2O → S-(methylmercury)-L-cysteinylglycine + L-glutamate  (CCO-CYTOSOL)
   Genes: PP_4659
   Note: BIOCYC: RXN-19602

248. glutathione hydralase (periplasmic), EC 3.4.19.13
   glutathione + H2O → L-cysteinylglycine + L-glutamate  (CCO-CYTOSOL)
   Genes: PP_4659
   Note: BIOCYC: RXN-12618

249. RXN-18092, EC 2.3.2.2
   glycyl-glycine + glutathione ⇌ gamma-L-glutamyl-glycylglycine + L-cysteinylglycine  (CCO-CYTOSOL)
   Genes: (PP_3535) or (PP_4659)
   Note: BIOCYC: RXN-18092

250. RXN-18093
   gamma-glutamyl-p-nitroanilide + glycyl-glycine ⇌ 4-nitroaniline + gamma-L-glutamyl-glycylglycine  (CCO-CYTOSOL)
   Genes: PP_4659
   Note: BIOCYC: RXN-18093

251. RXN-9157, EC 2.3.2.2
   hypoglycin A + glutathione → hypoglycin B + L-cysteinylglycine  (CCO-CYTOSOL)
   Genes: (PP_3535) or (PP_4659)
   Note: BIOCYC: RXN-9157

252. RXN-6601-GLUTATHIONE/CYS//L-GAMMA-GLUTAMYLCYSTEINE/CYS-GLY.50., EC 2.3.2.2
   L-cysteine + glutathione → gamma-L-glutamyl-L-cysteine + L-cysteinylglycine  (CCO-CYTOSOL)
   Genes: (PP_3535) or (PP_4659)
   Note: BIOCYC: RXN-6601

253. RXN-18702
   a [3-mercaptopyruvate sulfurtransferase]-L-cysteine + 3-mercaptopyruvate → a [3-mercaptopyruvate sulfurtransferase]-S-sulfanyl-L-cysteine + pyruvate  (CCO-CYTOSOL)
   Genes: PP_5118
   Note: BIOCYC: RXN-18702

254. 3-mercaptopyruvate:cyanide sulfurtransferase, EC 2.8.1.2
   3-mercaptopyruvate + a reduced thioredoxin → hydrogen sulfide + an oxidized thioredoxin + pyruvate  (CCO-CYTOSOL)
   Genes: PP_5118
   Note: BIOCYC: MERCAPYSTRANS-RXN

255. RXN0-5468, EC 1.11.1.15
   an organic hydroperoxide + a reduced thioredoxin → an alcohol + an oxidized thioredoxin + H2O  (CCO-CYTOSOL)
   Genes: (PP_1084) or (PP_2439) or (PP_3587)
   Note: BIOCYC: RXN0-5468

256. RIBONUCLEOSIDE-DIP-REDUCTI-RXN-CPD0-2231/Ox-Thioredoxin/WATER//IDP/Red-Thioredoxin.52., EC 1.17.4.1
   a reduced thioredoxin + IDP → an oxidized thioredoxin + dIDP + H2O  (CCO-CYTOSOL)
   Genes: (PP_1177) or (PP_1179)
   Note: BIOCYC: RIBONUCLEOSIDE-DIP-REDUCTI-RXN

257. ATP:nucleoside-diphosphate phosphatransferase, EC 2.7.4.6
   dIDP + ATP ⇌ dITP + ADP  (CCO-CYTOSOL)
   Genes: PP_0849
   Note: BIOCYC: RXN-14228

258. 2'-Deoxyinosine-5'-triphosphate pyrophosphohydrolase, EC 3.6.1.66
   dITP + H2O ⇌ dIMP + diphosphate + H+  (CCO-CYTOSOL)
   Genes: (PP_5100) or (PP_1657)
   Note: BIOCYC: RXN0-1602

259. DEOXYNUCLEOSIDE-PHOSPHATE-KINASE-RXN-ATP/DIMP//ADP/CPD0-2231.24., EC 2.7.4.13
   dIMP + ATP → dIDP + ADP  (CCO-CYTOSOL)
   Genes: PP_1964
   Note: BIOCYC: DEOXYNUCLEOSIDE-PHOSPHATE-KINASE-RXN

260. NAD+-ferredoxin reductase, EC 1.18.1.3
   2 a reduced [2Fe-2S] ferredoxin + NAD+ + H+ ⇌ 2 an oxidized [2Fe-2S] ferredoxin + NADH  (CCO-CYTOSOL)
   Genes: PP_3163
   Note: BIOCYC: FERREDOXIN--NAD+-REDUCTASE-RXN

261. LINOLENOYL-RXN, EC 6.2.1.3
   alpha-linolenate + coenzyme A + ATP → alpha-linolenoyl-CoA + diphosphate + AMP  (CCO-CYTOSOL)
   Genes: (PP_2213) or (PP_2709) or (PP_3458) or (PP_3724) or (PP_4063) or (PP_2038) or (PP_4549) or (PP_4550)
   Note: BIOCYC: LINOLENOYL-RXN

262. RXN-9673, EC 6.2.1.3
   linoleate + coenzyme A + ATP → linoleoyl-CoA + diphosphate + AMP  (CCO-CYTOSOL)
   Genes: (PP_2213) or (PP_2709) or (PP_3458) or (PP_3724) or (PP_4063) or (PP_2038) or (PP_4549) or (PP_4550)
   Note: BIOCYC: RXN-9673

263. RXN0-5141, EC 1.1.1.91
   4-nitrobenzaldehyde + NADPH + H+ → 4-nitrobenzyl alcohol + NADP+  (CCO-CYTOSOL)
   Genes: (PP_2368) or (PP_2492)
   Note: BIOCYC: RXN0-5141

264. RXN0-7248, EC 6.2.1.3
   palmitoleate [CCO-OUT] + ATP [CCO-IN] + coenzyme A [CCO-IN] + H+ [CCO-OUT] → palmitoleoyl-CoA [CCO-IN] + AMP [CCO-IN] + diphosphate [CCO-IN] + H+ [CCO-IN]
   Genes: (PP_4550) or (PP_4549) or (PP_2038) or (PP_4063) or (PP_3724) or (PP_3458) or (PP_2709) or (PP_2213)
   Note: BIOCYC: RXN0-7248

265. ARYL-ALCOHOL-DEHYDROGENASE-NADP+-RXN, EC 1.1.1.91
   an aromatic primary alcohol + NADP+ ⇌ an aromatic aldehyde + NADPH + H+  (CCO-CYTOSOL)
   Genes: (PP_2368) or (PP_2492)
   Note: BIOCYC: ARYL-ALCOHOL-DEHYDROGENASE-NADP+-RXN

266. RXN-19387-GLYCOLALDEHYDE/NADP//CPD-8887/NADPH/PROTON.43., EC 1.1.1.91
   glyoxal + NADPH + H+ → glycolaldehyde + NADP+  (CCO-CYTOSOL)
   Genes: PP_2368
   Note: BIOCYC: RXN-19387

267. RXN-19387-GLYCOLALDEHYDE/NAD//CPD-8887/NADH/PROTON.41., EC 1.1.1.91
   glyoxal + NADH + H+ → glycolaldehyde + NAD+  (CCO-CYTOSOL)
   Genes: PP_2368
   Note: BIOCYC: RXN-19387

268. RXN-16402, EC 6.2.1.3
   18-hydroxyoleate + coenzyme A + ATP ⇌ 18-hydroxyoleoyl-CoA + diphosphate + AMP  (CCO-CYTOSOL)
   Genes: (PP_4550) or (PP_4549) or (PP_2038) or (PP_4063) or (PP_3724) or (PP_2709) or (PP_2213) or (PP_3458)
   Note: BIOCYC: RXN-16402

269. RXN-16117, EC 2.3.1.15
   sn-glycerol 3-phosphate + 18-hydroxyoleoyl-CoA ⇌ 1-(18-hydroxyoleoyl)-sn-glycrol 3-phosphate + coenzyme A  (CCO-CYTOSOL)
   Genes: (PP_1520) or (PP_0391)
   Note: BIOCYC: RXN-16117

270. RXN-16118, EC 2.3.1.51
   18-hydroxylinoleoyl-CoA + 1-(18-hydroxyoleoyl)-sn-glycrol 3-phosphate ⇌ 1-[18-hydroxyoeoyl]-2-[18-hydroxy-lioleoyl]-sn-glycerol 3-phosphate + coenzyme A  (CCO-CYTOSOL)
   Genes: (PP_1844) or (PP_0058)
   Note: BIOCYC: RXN-16118

271. 3-methyl-branched fatty acyl-CoA ligase, EC 6.2.1.3
   a 3-methyl-branched 2,3,4-saturated fatty acid + coenzyme A + ATP → a 3-methyl-branched 2,3,4-saturated fatty acyl-CoA + diphosphate + AMP  (CCO-CYTOSOL)
   Genes: (PP_4550) or (PP_4549) or (PP_2038) or (PP_4063) or (PP_3724) or (PP_2709) or (PP_2213) or (PP_3458)
   Note: BIOCYC: RXN66-469

272. aconitate hydratase, putative / citrate hydro-lyase/aconitase, putative, EC 4.2.1.3
   citrate ⇌ D-threo-isocitrate  (CCO-CYTOSOL)
   Genes: (PP_2339) or (PP_2336) or (PP_2112)
   Note: BIOCYC: RXN-14047

273. S-adenosyl-L-methionine:tRNA (cytidine32/uridine32-2'-O)-methyltransferase, EC 2.1.1.200, 2.1.1.205
   a cytidine 32 in tRNA + S-adenosyl-L-methionine → a 2'-O-methylcytidine32 in tRNA + S-adenosyl-L-homocysteine + H+  (CCO-CYTOSOL)
   Genes: PP_0839
   Note: BIOCYC: RXN-11866

274. S-adenosyl-L-methionine:tRNA (cytidine32/uridine32-2'-O)-methyltransferase, EC 2.1.1.200
   a uridine32 in tRNA + S-adenosyl-L-methionine → a 2'-O-methyluridine32 in tRNA + S-adenosyl-L-homocysteine + H+  (CCO-CYTOSOL)
   Genes: PP_0839
   Note: BIOCYC: RXN-11867

275. RXN-16389, EC 6.2.1.3
   16-hydroxypalmitate + coenzyme A + ATP ⇌ 16-hydroxypalmitoyl-CoA + diphosphate + AMP  (CCO-CYTOSOL)
   Genes: (PP_4550) or (PP_4549) or (PP_2038) or (PP_4063) or (PP_3724) or (PP_2709) or (PP_2213) or (PP_3458)
   Note: BIOCYC: RXN-16389

276. myo-Inositol 1-phosphate phosphahydrolase, EC 3.1.3.25
   1D-myo-inositol 1-monophosphate + H2O → myo-inositol + phosphate  (CCO-CYTOSOL)
   Genes: PP_0838
   Note: BIOCYC: RXN0-5408

277. RXN-10949, EC 3.1.3.25
   1D-myo-inositol 2-monophosphate + H2O → myo-inositol + phosphate  (CCO-CYTOSOL)
   Genes: PP_0838
   Note: BIOCYC: RXN-7253

278. RXN0-7238, EC 6.2.1.3
   cis-vaccenate [CCO-OUT] + ATP [CCO-IN] + coenzyme A [CCO-IN] + H+ [CCO-OUT] → cis-vaccenoyl-CoA [CCO-IN] + AMP [CCO-IN] + diphosphate [CCO-IN] + H+ [CCO-IN]
   Genes: (PP_2213) or (PP_2709) or (PP_3458) or (PP_3724) or (PP_4063) or (PP_2038) or (PP_4549) or (PP_4550)
   Note: BIOCYC: RXN0-7238

279. RXN-10953, EC 3.1.3.25
   1D-myo-inositol 5-monophosphate + H2O → myo-inositol + phosphate  (CCO-CYTOSOL)
   Genes: PP_0838
   Note: BIOCYC: RXN-10953

280. TRANS-RXN0-623-VALERATE/ATP/CO-A/PROTON//PENTANOYLCOA-CPD/AMP/PPI/PROTON.58., EC 6.2.1.3
   pentanoate [CCO-OUT] + ATP [CCO-IN] + coenzyme A [CCO-IN] + H+ [CCO-OUT] → pentanoyl-CoA [CCO-IN] + AMP [CCO-IN] + diphosphate [CCO-IN] + H+ [CCO-IN]
   Genes: (PP_2213) or (PP_2709) or (PP_3458) or (PP_3724) or (PP_4063) or (PP_2038) or (PP_4549) or (PP_4550)
   Note: BIOCYC: TRANS-RXN0-623

281. TRANS-RXN0-623-PALMITATE/ATP/CO-A/PROTON//PALMITYL-COA/AMP/PPI/PROTON.55., EC 6.2.1.3
   palmitate [CCO-OUT] + ATP [CCO-IN] + coenzyme A [CCO-IN] + H+ [CCO-OUT] → palmitoyl-CoA [CCO-IN] + AMP [CCO-IN] + diphosphate [CCO-IN] + H+ [CCO-IN]
   Genes: (PP_2213) or (PP_2709) or (PP_3458) or (PP_3724) or (PP_4063) or (PP_2038) or (PP_4549) or (PP_4550)
   Note: BIOCYC: TRANS-RXN0-623

282. TRANS-RXN0-623-CPD-17637/ATP/CO-A/PROTON//CPD-17638/AMP/PPI/PROTON.52., EC 6.2.1.3
   7-hydroxylaurate [CCO-OUT] + ATP [CCO-IN] + coenzyme A [CCO-IN] + H+ [CCO-OUT] → 7-hydroxylauroyl-CoA [CCO-IN] + AMP [CCO-IN] + diphosphate [CCO-IN] + H+ [CCO-IN]
   Genes: (PP_2213) or (PP_2709) or (PP_3458) or (PP_3724) or (PP_4063) or (PP_2038) or (PP_4549) or (PP_4550)
   Note: BIOCYC: TRANS-RXN0-623

283. TRANS-RXN0-623-STEARIC_ACID/ATP/CO-A/PROTON//STEAROYL-COA/AMP/PPI/PROTON.58., EC 6.2.1.3
   stearate [CCO-OUT] + ATP [CCO-IN] + coenzyme A [CCO-IN] + H+ [CCO-OUT] → stearoyl-CoA [CCO-IN] + AMP [CCO-IN] + diphosphate [CCO-IN] + H+ [CCO-IN]
   Genes: (PP_2213) or (PP_2709) or (PP_3458) or (PP_3724) or (PP_4063) or (PP_2038) or (PP_4549) or (PP_4550)
   Note: BIOCYC: TRANS-RXN0-623

284. TRANS-RXN0-623-ARACHIDIC_ACID/ATP/CO-A/PROTON//CPD-9965/AMP/PPI/PROTON.56., EC 6.2.1.3
   arachidate [CCO-OUT] + ATP [CCO-IN] + coenzyme A [CCO-IN] + H+ [CCO-OUT] → icosanoyl-CoA [CCO-IN] + AMP [CCO-IN] + diphosphate [CCO-IN] + H+ [CCO-IN]
   Genes: (PP_2213) or (PP_2709) or (PP_3458) or (PP_3724) or (PP_4063) or (PP_2038) or (PP_4549) or (PP_4550)
   Note: BIOCYC: TRANS-RXN0-623

285. TRANS-RXN0-623-DODECANOATE/ATP/CO-A/PROTON//LAUROYLCOA-CPD/AMP/PPI/PROTON.59., EC 6.2.1.3
   laurate [CCO-OUT] + ATP [CCO-IN] + coenzyme A [CCO-IN] + H+ [CCO-OUT] → lauroyl-CoA [CCO-IN] + AMP [CCO-IN] + diphosphate [CCO-IN] + H+ [CCO-IN]
   Genes: (PP_2213) or (PP_2709) or (PP_3458) or (PP_3724) or (PP_4063) or (PP_2038) or (PP_4549) or (PP_4550)
   Note: BIOCYC: TRANS-RXN0-623

286. TRANS-RXN0-623-CPD-7836/ATP/CO-A/PROTON//TETRADECANOYL-COA/AMP/PPI/PROTON.59., EC 6.2.1.3
   myristate [CCO-OUT] + ATP [CCO-IN] + coenzyme A [CCO-IN] + H+ [CCO-OUT] → myristoyl-CoA [CCO-IN] + AMP [CCO-IN] + diphosphate [CCO-IN] + H+ [CCO-IN]
   Genes: (PP_2213) or (PP_2709) or (PP_3458) or (PP_3724) or (PP_4063) or (PP_2038) or (PP_4549) or (PP_4550)
   Note: BIOCYC: TRANS-RXN0-623

287. TRANS-RXN0-623-CPD-195/ATP/CO-A/PROTON//CPD-196/AMP/PPI/PROTON.48., EC 6.2.1.3
   octanoate [CCO-OUT] + ATP [CCO-IN] + coenzyme A [CCO-IN] + H+ [CCO-OUT] → octanoyl-CoA [CCO-IN] + AMP [CCO-IN] + diphosphate [CCO-IN] + H+ [CCO-IN]
   Genes: (PP_2213) or (PP_2709) or (PP_3458) or (PP_3724) or (PP_4063) or (PP_2038) or (PP_4549) or (PP_4550)
   Note: BIOCYC: TRANS-RXN0-623

288. TRANS-RXN0-623-CPD-3617/ATP/CO-A/PROTON//CPD-10267/AMP/PPI/PROTON.51., EC 6.2.1.3
   decanoate [CCO-OUT] + ATP [CCO-IN] + coenzyme A [CCO-IN] + H+ [CCO-OUT] → decanoyl-CoA [CCO-IN] + AMP [CCO-IN] + diphosphate [CCO-IN] + H+ [CCO-IN]
   Genes: (PP_2213) or (PP_2709) or (PP_3458) or (PP_3724) or (PP_4063) or (PP_2038) or (PP_4549) or (PP_4550)
   Note: BIOCYC: TRANS-RXN0-623

289. TRANS-RXN0-623-PRISTANATE/ATP/CO-A/PROTON//CPD-14675/AMP/PPI/PROTON.53., EC 6.2.1.3
   pristanate [CCO-OUT] + ATP [CCO-IN] + coenzyme A [CCO-IN] + H+ [CCO-OUT] → pristanoyl-CoA [CCO-IN] + AMP [CCO-IN] + diphosphate [CCO-IN] + H+ [CCO-IN]
   Genes: (PP_2213) or (PP_2709) or (PP_3458) or (PP_3724) or (PP_4063) or (PP_2038) or (PP_4549) or (PP_4550)
   Note: BIOCYC: TRANS-RXN0-623

290. TRANS-RXN0-623-BUTYRIC_ACID/ATP/CO-A/PROTON//BUTYRYL-COA/AMP/PPI/PROTON.57., EC 6.2.1.3
   butanoate [CCO-OUT] + ATP [CCO-IN] + coenzyme A [CCO-IN] + H+ [CCO-OUT] → butanoyl-CoA [CCO-IN] + AMP [CCO-IN] + diphosphate [CCO-IN] + H+ [CCO-IN]
   Genes: (PP_2213) or (PP_2709) or (PP_3458) or (PP_3724) or (PP_4063) or (PP_2038) or (PP_4549) or (PP_4550)
   Note: BIOCYC: TRANS-RXN0-623

291. TRANS-RXN0-623-HEXANOATE/ATP/CO-A/PROTON//HEXANOYL-COA/AMP/PPI/PROTON.55., EC 6.2.1.3
   hexanoate [CCO-OUT] + ATP [CCO-IN] + coenzyme A [CCO-IN] + H+ [CCO-OUT] → hexanoyl-CoA [CCO-IN] + AMP [CCO-IN] + diphosphate [CCO-IN] + H+ [CCO-IN]
   Genes: (PP_2213) or (PP_2709) or (PP_3458) or (PP_3724) or (PP_4063) or (PP_2038) or (PP_4549) or (PP_4550)
   Note: BIOCYC: TRANS-RXN0-623

292. myo-Inositol 4-phosphate phosphahydrolase, EC 3.1.3.25
   1D-myo-inositol 4-monophosphate + H2O → myo-inositol + phosphate  (CCO-CYTOSOL)
   Genes: PP_0838
   Note: BIOCYC: RXN-10952

293. RXN0-7239, EC 6.2.1.3
   oleate [CCO-OUT] + ATP [CCO-IN] + coenzyme A [CCO-IN] + H+ [CCO-OUT] → oleoyl-CoA [CCO-IN] + AMP [CCO-IN] + diphosphate [CCO-IN] + H+ [CCO-IN]
   Genes: (PP_2213) or (PP_2709) or (PP_3458) or (PP_3724) or (PP_4063) or (PP_2038) or (PP_4549) or (PP_4550)
   Note: BIOCYC: RXN0-7239

294. RXN-10949, EC 3.1.3.25
   1D-myo-inositol 6-monophosphate + H2O → myo-inositol + phosphate  (CCO-CYTOSOL)
   Genes: PP_0838
   Note: BIOCYC: RXN-10954

295. Glycerol-2-phosphate phosphohydrolase, EC 3.1.3.19
   glycerol 2-phosphate + H2O → glycerol + phosphate  (CCO-CYTOSOL)
   Genes: PP_0838
   Note: BIOCYC: GLYCEROL-2-PHOSPHATASE-RXN

296. alcohol dehydrogenase (L-glyceraldehyde to glycerol, NADP), EC 1.1.1.372
   glycerol + NADP+ ⇌ L-glyceraldehyde + NADPH + H+  (CCO-CYTOSOL)
   Genes: PP_2492
   Note: BIOCYC: RXN-11382

297. RXN-17801-CPD-9956/PROTON/OXYGEN-MOLECULE//UBIQUINONE-8/PROTON/WATER.59., EC 1.10.3.10
   2 ubiquinol-8 [T] + oxygen [CCO-IN] + 5 H+ [CCO-IN] → 2 ubiquinone-8 [T] + 2 H2O [CCO-IN] + 5 H+ [CCO-OUT]
   Genes: (PP_0812) or (PP_0813) or (PP_0814) or (PP_0815)
   Note: BIOCYC: RXN-17801

298. rxn11717, EC 3.1.2.2
   dihomo gamma-linolenoyl-CoA + H2O → di-homo-gamma-linolenate + coenzyme A + H+  (CCO-CYTOSOL)
   Genes: (PP_1218) or (PP_1466) or (PP_2308) or (PP_4762) or (PP_4975) or (PP_5331) or (PP_5356) or (PP_0418) or (PP_2318)
   Note: BIOCYC: RXN-13435

299. R621-RXN-NITRIC-OXIDE/NADPH/OXYGEN-MOLECULE//NITRATE/NADP/PROTON.56., EC 1.14.12.17
   2 nitric oxide + 2 oxygen + NADPH → 2 nitrate + NADP+ + H+  (CCO-CYTOSOL)
   Genes: PP_0808
   Note: BIOCYC: R621-RXN

300. 1.7.7.2-RXN
   nitrite + 2 an oxidized ferredoxin [iron-sulfur] cluster + H2O ⇌ nitrate + 2 a reduced ferredoxin [iron-sulfur] cluster + 2 H+  (CCO-CYTOSOL)
   Genes: PP_1703
   Note: BIOCYC: 1.7.7.2-RXN

301. NADH:nitrate oxidoreductase, EC 1.7.1.1
   nitrite + H2O + NAD+ ⇌ nitrate + NADH + H+  (CCO-CYTOSOL)
   Genes: PP_1703
   Note: BIOCYC: NITRATE-REDUCTASE-NADH-RXN

302. (E)-4-hydroxy-3-methylbut-2-en-1-yl-diphosphate:oxidized ferredoxin oxidoreductase, EC 1.17.7.1
   (E)-4-hydroxy-3-methylbut-2-en-1-yl diphosphate + 2 an oxidized ferredoxin [iron-sulfur] cluster + H2O ⇌ 2-C-methyl-D-erythritol-2,4-cyclodiphosphate + 2 a reduced ferredoxin [iron-sulfur] cluster + H+  (CCO-CYTOSOL)
   Genes: PP_0853
   Note: BIOCYC: RXN0-882

303. L-cysteine:tRNA sulfurtransferase, EC 2.8.1.-
   an [L-cysteine desulfurase]-S-sulfanyl-L-cysteine + a cytosine32 in tRNA + 2 a reduced ferredoxin [iron-sulfur] cluster + ATP + H+ → an [L-cysteine desulfurase]-L-cysteine + a 2-thiocytosine32 in tRNA + 2 an oxidized ferredoxin [iron-sulfur] cluster + diphosphate + AMP  (CCO-CYTOSOL)
   Genes: PP_1641
   Note: BIOCYC: TRNA-S-TRANSFERASE-RXN

304. isopentenyl-diphosphate:NAD(P)+ oxidoreductase, EC 1.17.7.4
   isopentenyl diphosphate + 2 an oxidized ferredoxin [iron-sulfur] cluster + H2O ⇌ (E)-4-hydroxy-3-methylbut-2-en-1-yl diphosphate + 2 a reduced ferredoxin [iron-sulfur] cluster + 2 H+  (CCO-CYTOSOL)
   Genes: PP_0606
   Note: BIOCYC: ISPH2-RXN

305. dimethyallyl diphosphate:NADP+ oxidoreductase, EC 1.17.7.4
   dimethylallyl diphosphate + 2 an oxidized ferredoxin [iron-sulfur] cluster + H2O ⇌ (E)-4-hydroxy-3-methylbut-2-en-1-yl diphosphate + 2 a reduced ferredoxin [iron-sulfur] cluster + 2 H+  (CCO-CYTOSOL)
   Genes: PP_0606
   Note: BIOCYC: RXN0-884

306. RXN-18388, EC 2.8.1.4
   a uracil in tRNA + a [ThiI sulfur-carrier protein]-S-sulfanyl-L-cysteine + 2 a reduced ferredoxin [iron-sulfur] cluster + ATP + H+ → a 4-thiouracil in tRNA + a [ThiI sulfur-carrier protein]-L-cysteine + 2 an oxidized ferredoxin [iron-sulfur] cluster + diphosphate + AMP  (CCO-CYTOSOL)
   Genes: PP_5045
   Note: BIOCYC: RXN-18388

307. NADP+:ferredoxin oxidoreductase, EC 1.18.1.2
   2 a reduced ferredoxin [iron-sulfur] cluster + NADP+ + H+ ⇌ 2 an oxidized ferredoxin [iron-sulfur] cluster + NADPH  (CCO-CYTOSOL)
   Genes: (PP_1638) or (PP_4646)
   Note: BIOCYC: RXN-17897

308. RXN-9787, EC 2.8.1.7
   a [ThiI sulfur-carrier protein]-L-cysteine + L-cysteine → a [ThiI sulfur-carrier protein]-S-sulfanyl-L-cysteine + L-alanine  (CCO-CYTOSOL)
   Genes: (PP_2435) or (PP_1529) or (PP_0842)
   Note: BIOCYC: RXN-9787

309. 2-Phospho-4-(cytidine 5'-diphospho)-2-C-methyl-D-erythritol, EC 4.6.1.12
   2-phospho-4-(cytidine 5'-diphospho)-2-C-methyl-D-erythritol ⇌ CMP + 2-C-methyl-D-erythritol-2,4-cyclodiphosphate  (CCO-CYTOSOL)
   Genes: PP_1618
   Note: BIOCYC: RXN0-302

310. R621-RXN-NITRIC-OXIDE/NADH/OXYGEN-MOLECULE//NITRATE/NAD/PROTON.54., EC 1.14.12.17
   2 nitric oxide + 2 oxygen + NADH → 2 nitrate + NAD+ + H+  (CCO-CYTOSOL)
   Genes: PP_0808
   Note: BIOCYC: R621-RXN

311. ribose pyranase
   beta-D-ribofuranose ⇌ aldehydo-D-ribose  (CCO-CYTOSOL)
   Note: BIOCYC: RXN0-5305

312. RXN-14882
   aldehydo-D-ribose ⇌ D-ribofuranose  (CCO-CYTOSOL)
   Note: BIOCYC: RXN-14882

313. RXN-14883-CPD-15818//CPD0-1110.21.
   aldehydo-D-ribose ⇌ beta-D-ribopyranose  (CCO-CYTOSOL)
   Note: BIOCYC: RXN-14883

314. RXN-14883
   aldehydo-D-ribose ⇌ D-ribopyranose  (CCO-CYTOSOL)
   Note: BIOCYC: RXN-14883

315. RXN-14056
   (R)-methylmalonate-semialdehyde ⇌ (S)-methylmalonate-semialdehyde  (CCO-CYTOSOL)
   Note: BIOCYC: RXN-14056